One subsystem of clustergrams (jdtibochab/sensitivityAnalysis), a genome-scale metabolic model of Saccharomyces cerevisiae S288C: 44 reactions and 39 genes.

1. Choline kinase, EC 2.7.1.32
   ATP + Choline -> ADP + H+ + Choline phosphate  (cytosol)
   Genes: CKI1

2. Choline phosphate cytididyltransferase, EC 2.7.7.15
   CTP + H+ + Choline phosphate -> Diphosphate + CDPcholine  (cytosol)
   Genes: PCT1

3. Diacylglycerol cholinephosphotransferase  yeast specific
   0.01 1 2 Diacylglycerol yeast specific + CDPcholine -> CMP + H+ + 0.01 Phosphatidylcholine yeast specific  (cytosol)
   Genes: CPT1 or EPT1

4. CDP Diacylglycerol synthetase  yeast specific  mitochondrial
   CTP + H+ + 0.01 Phosphatidate yeast specific <-> Diphosphate + 0.01 CDPdiacylglycerol yeast specific  (mitochondrion)
   Genes: CDS1

5. CDP diacylglycerol  serine O phosphatidyltransferae  yeast specific  mitochondrial
   Glycerol 3-phosphate + 0.01 CDPdiacylglycerol yeast specific <-> CMP + H+ + 0.01 Phosphatidylglycerophosphate yeast specific  (mitochondrion)
   Genes: PGS1

6. Phosphatidylglycerol phosphate phosphatase A  yeast specific  mitochondrial
   H2O + 0.01 Phosphatidylglycerophosphate yeast specific -> Phosphate + 0.01 Phosphatidylglycerol yeast specific  (mitochondrion)

7. Cardiolipin synthase  yeast specific  mitochondrial
   0.01 CDPdiacylglycerol yeast specific + 0.01 Phosphatidylglycerol yeast specific -> CMP + H+ + 0.01 Cardiolipin yeast specific  (mitochondrion)
   Genes: CRD1

8. Phosphatidylserine synthase  yeast specific  mitochondrial
   L-Serine + 0.01 CDPdiacylglycerol yeast specific <-> CMP + H+ + 0.01 Phosphatidylserine yeast specific  (mitochondrion)
   Genes: CHO1

9. Phosphatidylserine decarboxylase  yeast specific  mitochondrial
   H+ + 0.01 Phosphatidylserine yeast specific -> CO2 + 0.01 Phosphatidylethanolamine yeast specific  (mitochondrion)
   Genes: PSD1

10. Ethanolamine kinase, EC 2.7.1.82
   ATP + Ethanolamine -> ADP + H+ + Ethanolamine phosphate  (cytosol)
   Genes: EKI1

11. Phosphoethanolamine cytidyltransferase, EC 2.7.7.14
   CTP + H+ + Ethanolamine phosphate -> Diphosphate + CDPethanolamine  (cytosol)
   Genes: ECT1

12. Ethanolaminephosphotransferase  yeast specific
   0.01 1 2 Diacylglycerol yeast specific + CDPethanolamine <-> CMP + H+ + 0.01 Phosphatidylethanolamine yeast specific  (cytosol)
   Genes: EPT1

13. Phosphatidylethanolamine N methyltransferase  yeast specific
   S-Adenosyl-L-methionine + 0.01 Phosphatidylethanolamine yeast specific -> S-Adenosyl-L-homocysteine + H+ + 0.01 Phosphatidyl N methylethanolamine yeast specific  (cytosol)
   Genes: CHO2

14. Methylene fatty acyl phospholipid synthase  yeast specific
   S-Adenosyl-L-methionine + 0.01 Phosphatidyl N methylethanolamine yeast specific -> S-Adenosyl-L-homocysteine + H+ + 0.01 Phosphatidyl N dimethylethanolamine  (cytosol)
   Genes: OPI3

15. Phosphatidyl N methylethanolamine N methyltransferase  yeast specific
   S-Adenosyl-L-methionine + 0.01 Phosphatidyl N dimethylethanolamine -> S-Adenosyl-L-homocysteine + H+ + 0.01 Phosphatidylcholine yeast specific  (cytosol)
   Genes: OPI3

16. Glycerol 3 phosphate acyltransferase  glycerol 3 phosphate   yeast specific
   0.02 Decanoyl-CoA (n-C10:0CoA) + 0.06 Dodecanoyl-CoA (n-C12:0CoA) + Glycerol 3-phosphate + 0.17 Hexadecenoyl-CoA (n-C16:1CoA) + 0.24 Octadecenoyl-CoA (n-C18:1CoA) + 0.27 Palmitoyl-CoA (n-C16:0CoA) + 0.05 Stearoyl-CoA (n-C18:0CoA) + 0.1 Tetradecanoyl-CoA (n-C14:0CoA) + 0.09 Octadecynoyl CoA n C182CoA -> CoA + 0.01 1 Acyl sn glycerol 3 phosphate  (cytosol)
   Genes: GPT2 or SCT1

17. 1 Acyl glycerol 3 phosphate acyltransferase  yeast specific
   0.02 Decanoyl-CoA (n-C10:0CoA) + 0.06 Dodecanoyl-CoA (n-C12:0CoA) + 0.17 Hexadecenoyl-CoA (n-C16:1CoA) + 0.24 Octadecenoyl-CoA (n-C18:1CoA) + 0.27 Palmitoyl-CoA (n-C16:0CoA) + 0.05 Stearoyl-CoA (n-C18:0CoA) + 0.1 Tetradecanoyl-CoA (n-C14:0CoA) + 0.01 1 Acyl sn glycerol 3 phosphate + 0.09 Octadecynoyl CoA n C182CoA -> CoA + 0.01 Phosphatidate yeast specific  (cytosol)
   Genes: SLC1 or unknown gene

18. Diacylglycerol pyrophosphate phosphatase  yeast specific
   H2O + 0.01 Phosphatidate yeast specific -> Phosphate + 0.01 1 2 Diacylglycerol yeast specific  (cytosol)
   Genes: LPP1 or DPP1

19. CDP Diacylglycerol synthetase  yeast specific
   CTP + H+ + 0.01 Phosphatidate yeast specific <-> Diphosphate + 0.01 CDPdiacylglycerol yeast specific  (cytosol)
   Genes: CDS1

20. Phosphatidylinositol synthase  yeast specific
   Myo-Inositol + 0.01 CDPdiacylglycerol yeast specific -> CMP + H+ + 0.01 Phosphatidyl 1D myo inositol yeast specific  (cytosol)
   Genes: PIS1

21. 1 phosphatidylinositol 3 kinase  yeast specific
   ATP + 0.01 Phosphatidyl 1D myo inositol yeast specific -> ADP + H+ + 0.01 Phosphatidyl 1D myo 3 inositol yeast specific  (cytosol)
   Genes: TOR2 or VPS34 or TOR1

22. Phosphatidylinositol 3 phosphate 4 kinase  yeast specific
   ATP + 0.01 Phosphatidyl 1D myo 3 inositol yeast specific -> ADP + H+ + 0.01 Phosphatidyl 1D myo inositol 3 4 bisphosphate yeast specific  (cytosol)

23. Phosphatidylinositol 3 phosphate 5 kinase  yeast specfic
   ATP + 0.01 Phosphatidyl 1D myo 3 inositol yeast specific -> ADP + H+ + 0.01 1 Phosphatidyl D myo inositol 3 5 bisphosphate yeast specific  (cytosol)
   Genes: FAB1

24. 1 phosphatidylinositol 3 5 bisphosphate 5 phosphatase  yeast specific
   H2O + 0.01 1 Phosphatidyl D myo inositol 3 5 bisphosphate yeast specific -> Phosphate + 0.01 Phosphatidyl 1D myo 3 inositol yeast specific  (cytosol)
   Genes: INP52 or INP53 or SAC1

25. Phosphatidylinositol 4 kinase  yeast specific
   ATP + 0.01 Phosphatidyl 1D myo inositol yeast specific -> ADP + H+ + 0.01 Phosphatidyl 1D myo 4 inositol yeast specific  (cytosol)
   Genes: PIK1 or STT4

26. Phosphatidylinositol 4 phosphate 5 kinase  yeast specfic
   ATP + 0.01 Phosphatidyl 1D myo 4 inositol yeast specific -> ADP + H+ + 0.01 1 Phosphatidyl D myo inositol 4 5 bisphosphate yeast specific  (cytosol)
   Genes: MSS4

27. 1 phosphatidylinositol 4 5 bisphosphate 5 phosphatase  yeast specific
   H2O + 0.01 1 Phosphatidyl D myo inositol 4 5 bisphosphate yeast specific -> Phosphate + 0.01 Phosphatidyl 1D myo 4 inositol yeast specific  (cytosol)
   Genes: INP52 or INP53 or INP54 or INP51

28. 1 phosphatidylinositol 4 5 bisphosphate phosphodiesterase  yeast specific
   H2O + 0.01 1 Phosphatidyl D myo inositol 4 5 bisphosphate yeast specific -> H+ + 0.01 1 2 Diacylglycerol yeast specific + 1D myo Inositol 1 4 5 trisphosphate  (cytosol)
   Genes: PLC1

29. Phosphatidylserine synthase  yeast specific
   L-Serine + 0.01 CDPdiacylglycerol yeast specific <-> CMP + H+ + 0.01 Phosphatidylserine yeast specific  (cytosol)
   Genes: CHO1

30. Phosphatidate kinase  yeast specific
   ATP + 0.01 Phosphatidate yeast specific -> ADP + 0.01 Diacylglycerol pyrophosphate yeast specific  (cytosol)

31. Lipid phosphate phosphatase  yeast specific
   H2O + 0.01 Diacylglycerol pyrophosphate yeast specific -> H+ + Phosphate + 0.01 Phosphatidate yeast specific  (cytosol)
   Genes: DPP1 or LPP1

32. Glycerol 3 phosphate acyltransferase  glycerone phosphate   yeast specific
   0.02 Decanoyl-CoA (n-C10:0CoA) + 0.06 Dodecanoyl-CoA (n-C12:0CoA) + Dihydroxyacetone phosphate + 0.17 Hexadecenoyl-CoA (n-C16:1CoA) + 0.24 Octadecenoyl-CoA (n-C18:1CoA) + 0.27 Palmitoyl-CoA (n-C16:0CoA) + 0.05 Stearoyl-CoA (n-C18:0CoA) + 0.1 Tetradecanoyl-CoA (n-C14:0CoA) + 0.09 Octadecynoyl CoA n C182CoA -> CoA + 0.01 1 Acyl glycerone 3 phosphate yeast specific  (cytosol)
   Genes: GPT2 or SCT1

33. Acyldihydroxyacetonephosphate reductase  yeast specific
   H+ + NADPH + 0.01 1 Acyl glycerone 3 phosphate yeast specific -> NADP+ + 0.01 1 Acyl sn glycerol 3 phosphate  (cytosol)
   Genes: AYR1

34. Lyso phosphatidylcholine acyltransferase acyltransferase  yeast specific
   0.02 Decanoyl-CoA (n-C10:0CoA) + 0.06 Dodecanoyl-CoA (n-C12:0CoA) + 0.17 Hexadecenoyl-CoA (n-C16:1CoA) + 0.24 Octadecenoyl-CoA (n-C18:1CoA) + 0.27 Palmitoyl-CoA (n-C16:0CoA) + 0.05 Stearoyl-CoA (n-C18:0CoA) + 0.1 Tetradecanoyl-CoA (n-C14:0CoA) + 0.01 1 Acyl sn glycerol 3 phosphocholine yeast specific + 0.09 Octadecynoyl CoA n C182CoA -> CoA + 0.01 Phosphatidylcholine yeast specific  (cytosol)
   Genes: TAZ1

35. Inositol 1 4 5 triphosphate 6 kinase  nucleus
   ATP + 1D myo Inositol 1 4 5 trisphosphate -> ADP + H+ + 1D myo Inositol 1 4 5 6 tetrakisphosphate  (nucleus)
   Genes: ARG82

36. Inositol 1 4 5 6  tetrakisphosphate 3 kinase  nucleus
   ATP + 1D myo Inositol 1 4 5 6 tetrakisphosphate -> ADP + H+ + 1D myo Inositol 1 3 4 5 6 pentakisphosphate  (nucleus)
   Genes: ARG82

37. Inositol 1 3 4 5 6 pentakisphosphate 2 kinase  nuclear
   ATP + 1D myo Inositol 1 3 4 5 6 pentakisphosphate -> ADP + H+ + Myo-Inositol hexakisphosphate  (nucleus)
   Genes: IPK1

38. Inositol 1 4 5 trisphosphate 3 kinase  nucleus
   ATP + 1D myo Inositol 1 4 5 trisphosphate -> ADP + H+ + 1D myo Inositol 1 3 4 5 tetrakisphosphate  (nucleus)
   Genes: ARG82

39. Inositol 1 3 4 5 triphosphate 6 kinase  nucleus
   ATP + 1D myo Inositol 1 3 4 5 tetrakisphosphate -> ADP + H+ + 1D myo Inositol 1 3 4 5 6 pentakisphosphate  (nucleus)
   Genes: ARG82

40. Myo Inositol 1 phosphate synthase, EC 5.5.1.4
   D-Glucose 6-phosphate -> 1D-myo-Inositol 1-phosphate  (cytosol)
   Genes: INO1

41. Myo-inositol 1-phosphatase, EC 3.1.3.25
   H2O + 1D-myo-Inositol 1-phosphate -> Myo-Inositol + Phosphate  (cytosol)
   Genes: INM1

42. Phosphatidylinositol 4 kinase  nuclear  yeast specifc
   ATP + 0.01 Phosphatidyl 1D myo inositol yeast specific -> ADP + H+ + 0.01 Phosphatidyl 1D myo 4 inositol yeast specific  (nucleus)
   Genes: PIK1

43. Phosphatidylserine decarboxylase  yeast specific  Golgi
   H+ + 0.01 Phosphatidylserine yeast specific -> CO2 + 0.01 Phosphatidylethanolamine yeast specific  (Golgi apparatus)
   Genes: PSD2

44. Phosphatidylserine decarboxylase  yeast specific  vacuolar
   H+ + 0.01 Phosphatidylserine yeast specific -> CO2 + 0.01 Phosphatidylethanolamine yeast specific  (vacuole)
   Genes: PSD2

Genes: AYR1, SLC1, PGS1, PCT1, CKI1, CRD1, CPT1, EPT1, LPP1, DPP1, CDS1, EKI1, GPT2, SCT1, TAZ1, OPI3, IPK1, ARG82, INM1, INO1, ECT1, CHO2, INP52, INP53, SAC1, FAB1, INP54, INP51, PLC1, MSS4, TOR2, VPS34, TOR1, PIK1, STT4, PIS1, PSD2, PSD1, CHO1

Subsystem: Phospholipid Biosynthesis